Pathway: Sulfur cycle - Cytobacillus spongiae
KEGG pathway cspg01320
Organism: Cytobacillus spongiae (Prokaryotes > Bacteria > Bacilli > Cytobacillus)
The steps and any description are KEGG's general ones. This genome's genes are matched to them by orthology.
Class: Pathway map

Assimilatory sulfate reduction, sulfate => H2S (module M00176, partly present)
(1) Sulfate => Adenylyl sulfate. ATP + Sulfate <=> Diphosphate + Adenylyl sulfate (R00529, EC 2.7.7.4). Catalysed by sulfate adenylyltransferase: sat (LS684_22725).
(2) Adenylyl sulfate => 3'-Phosphoadenylyl sulfate. ATP + Adenylyl sulfate <=> ADP + 3'-Phosphoadenylyl sulfate (R00509, EC 2.7.1.25). Catalysed by adenylylsulfate kinase: cysC (LS684_22720).
(3) 3'-Phosphoadenylyl sulfate => Sulfite. Thioredoxin + 3'-Phosphoadenylyl sulfate <=> Thioredoxin disulfide + Sulfite + Adenosine 3',5'-bisphosphate (R02021, EC 1.8.4.8). Catalysed by phosphoadenosine phosphosulfate reductase: LS684_22735.
(4) Sulfite => Hydrogen sulfide. Reaction R00858 or R00859. No gene is listed for this step.

Further reactions
* Hydrogen sulfide => L-Cysteine. O-Acetyl-L-serine + Hydrogen sulfide <=> L-Cysteine + Acetate (R00897, EC 2.5.1.47). Catalysed by cysteine synthase: cysK (LS684_00435), cysK (LS684_16535).

Other genes on the map
* LS684_03880: DoxX family protein [K16937; EC 1.8.5.2]

Modules complete in this genome
* Cysteine biosynthesis, serine => cysteine (M00021)
